# alpha-Linolenic acid metabolism - Citrobacter sp. LUTT5
KEGG pathway citr00592
Organism: Citrobacter sp. LUTT5 (Prokaryotes > Bacteria > Enterobacteria > Citrobacter)
The steps and any description are KEGG's general ones. This genome's genes are matched to them by orthology.
Only part of this genome's gene assignments is listed here.
Class: Metabolism > Lipid metabolism

## Reactions
3-Oxo-OPC8-CoA => OPC6-CoA. OPC6-CoA + Acetyl-CoA <=> CoA + 3-Oxo-OPC8-CoA (R07891, EC 2.3.1.16). Catalysed by acetyl-CoA acyltransferase: fadI (GUC46_07345), fadA (GUC46_23270).
3-Oxo-OPC6-CoA => OPC4-CoA. OPC4-CoA + Acetyl-CoA <=> CoA + 3-Oxo-OPC6-CoA (R07895, EC 2.3.1.16). Catalysed by acetyl-CoA acyltransferase: fadI, fadA.
3-Oxo-OPC4-CoA => (+)-7-Isojasmonic acid CoA. (+)-7-Isojasmonic acid CoA + Acetyl-CoA <=> CoA + 3-Oxo-OPC4-CoA (R07899, EC 2.3.1.16). Catalysed by acetyl-CoA acyltransferase: fadI, fadA.
Phosphatidylcholine => (9Z,12Z,15Z)-Octadecatrienoic acid. Phosphatidylcholine + H2O <=> 1-Acyl-sn-glycero-3-phosphocholine + (9Z,12Z,15Z)-Octadecatrienoic acid (R07859, EC 3.1.1.4). Catalysed by phospholipase A1/A2: pldA (GUC46_23395).
Phosphatidylcholine => (9Z,12Z,15Z)-Octadecatrienoic acid. Phosphatidylcholine + H2O <=> 2-Acyl-sn-glycero-3-phosphocholine + (9Z,12Z,15Z)-Octadecatrienoic acid (R07860, EC 3.1.1.32). Catalysed by phospholipase A1/A2: pldA.
